gapfilled_cpd15533_c0 (C-CoMP-STC/GEM-mit1002): Exchange and demand reactions
Organism: an organism or community that the file does not name
1299 reactions.

Boundary reactions, extracellular, both ways: H+; Fumarate; Succinate; Pb; PPi; L-Proline; Na+; Cd2+; Cbl; Inosine; L-Glutamate; Cytidine; Ca2+; Cu2+; Thymidine; (R)-3-Hydroxybutanoate; NH3; Ni2+; K+; Glycerol; Phosphate; Deoxyadenosine; Uridine; Palmitate; D-Glucose; Deoxycytidine; Carnitine; Xylose; L-Aspartate; L-Alanine; XAN; Allantoin; Heme; D-Alanine; Galactose; Cytosine; Glycine; Thiamin; Acetoacetate; Butyrate; L-Lactate; Zn2+; Sulfate; BET; Myristic acid; Mn2+; Guanosine; Hg2+; Vitamin B12; Choline; Uracil; ocdca; Adenine; Calomide; H2O; Mg; fe3; O2; Methanol; CO2; Enterobactin; Fe-enterochlin.
Boundary reactions, cytosol, leaves the system: S-Adenosyl-4-methylthio-2-oxobutanoate; Biomass; glycogen(n-1); 5'-Deoxyadenosine; p-Cresol; ABEE; 2-Amino-4-hydroxy-6-hydroxymethyl-7-8-dihydropteridinediphosphate; PPi; H+; Dihydropteroate; ATP; Glycine; gamma-Glutamylcysteine; ADP; Phosphate; GSH; Lipoamide; 2-Methyl-1-hydroxypropyl-TPP; TPP; S-(2-Methylpropionyl)-dihydrolipoamide; IMP; PRPP; HYXN; Acetyl-CoA; L-Serine; CoA; O-Acetyl-L-serine; CMP; CDP; Fumarate; UDP-N-acetylglucosamine; Undecaprenyl-diphospho-N-acetylmuramoyl-L-alanyl-D-glutamyl-meso-2-6-diaminopimeloyl-D-alanyl-D-alanine; UDP; Undecaprenyl-diphospho-N-acetylmuramoyl--N-acetylglucosamine-L-ala-D-glu-meso-2-6-diaminopimeloyl-D-ala-D-ala; H2O; Isochorismate; Pyruvate; 2,3-Dihydroxy-2,3-dihydrobenzoate; fa6; AMP; fa6coa; L-Glutamate; L-Cysteine; dCDP; dCTP; Oxaloacetate; CO2; Phosphoenolpyruvate; 2-Hydroxyethyl-ThPP; S-Acetyldihydrolipoamide; Maltose; D-Glucose; dTDP-4-oxo-6-deoxy-D-glucose; dTDP-4-oxo-L-rhamnose; Myristoyl-ACP; Myristoyl-CoA; ACP; 2'-Deoxy-5-hydroxymethylcytidine-5'-diphosphate; 2'-Deoxy-5-hydroxymethylcytidine-5'-triphosphate; DNA replication; H2; Ubiquinone-8; Ubiquinol-8; 1-deoxy-D-xylulose5-phosphate; 3-Amino-2-oxopropyl phosphate; Pyridoxine phosphate; Oxalosuccinate; 2-Oxoglutarate; (S)-3-Hydroxyisobutyryl-CoA; 3-Hydroxyisobutyrate; CDP-1,2-diisohexadecanoylglycerol; Diisohexadecanoylphosphatidylserine; N2-Succinyl-L-ornithine; N-Succinyl-L-glutamate 5-semialdehyde; NAD; Betaine aldehyde; NADH; BET; Diisohexadecanoylphosphatidylglycerophosphate; Diisohexadecanoylphosphatidylglycerol; gly-asp-L; L-Aspartate; GTP; Sulfate; GDP; APS; dCMP; Adenylosuccinate; Cytidine; CTP; 4-phosphopantothenate; (R)-4'-Phosphopantothenoyl-L-cysteine; UDP-glucose; UDPglucuronate; L-Glutamyl 5-phosphate; O2; Catechol; 2-Hydroxymuconic semialdehyde; 10-Formyltetrahydrofolate; 10-Formyl-THF-L-glutamate; N-Acetyl-L-glutamate; Deoxycytidine; Succinate; D-fructose-6-phosphate; D-fructose-1,6-bisphosphate; 1-Acyl-sn-glycero-3-phosphoethanolamine hexadec-9-enoyl; Glycerophosphoethanolamine; hexadecenoate; 3-Oxopropanoate; Pb; L-histidinol-phosphate; imidazole acetol-phosphate; UroporphyrinogenI; CoproporphyrinogenI; Dihydroneopterin; Glycolaldehyde; 6-hydroxymethyl dihydropterin; NH3; H2O2; 7,8-Dihydroneopterin 3'-triphosphate; Dihydroneopterin phosphate; AICAR; 5-Amino-4-imidazolecarboxyamide; Glycerol-3-phosphate; CDP-1,2-diisopentadecanoylglycerol; Diisopentadecanoylphosphatidylglycerophosphate; FADH2; FAD; fa4coa; 1-anteisopentadecanoyl-sn-glycerol 3-phosphate; 1-tetradecanoyl-sn-glycerol 3-phosphate; 1,2-ditetradecanoyl-sn-glycerol 3-phosphate; 1,2-diisohexadecanoyl-sn-glycerol 3-phosphate; 2,3-Dihydroxy-isovalerate; 3-Methyl-2-oxobutanoate; (R)-3-Hydroxyoctanoyl-[acyl-carrier protein]; (2E)-Octenoyl-[acp]; fa11coa; 1-isoheptadecanoyl-sn-glycerol 3-phosphate; D-Ribulose5-phosphate; Formate; 3-4-dihydroxy-2-butanone4-phosphate; 12-methyl-3-hydroxy-tetra-decanoyl-ACP; 12-methyl-trans-tetra-dec-2-enoyl-ACP; Glycerone-phosphate; 2-Phenylacetamide; PACT; LACT; Galactose; Quinolinate.
Boundary reactions, cytosol, leaves the system: Iminoaspartate; S-(Hydroxymethyl)glutathione; S-Formylglutathione; 5-Methylthioadenosine; Adenine; 5-Methylthio-D-ribose; CDP-1,2-diisotetradecanoylglycerol; Diisotetradecanoylphosphatidylserine; D-Arabinose5-phosphate; Bis(5'-adenosyl) pentaphosphate; 8-methyl-3-hydroxy-decanoyl-ACP; 8-methyl-trans-dec-2-enoyl-ACP; D-Erythrose4-phosphate; 4-Phosphoerythronate; two disacharide linked murein units, tetrapeptide corsslinked tetrapeptide (A2pm->D-ala) (middle of chain); two linked disacharide tetrapeptide murein units (uncrosslinked, middle of chain); 3-Oxo-2-methylpropanoate; Propionyl-CoA; Orotidylic acid; UMP; 4-Methyl-5--2-phosphoethyl-thiazole; 4-Amino-2-methyl-5-diphosphomethylpyrimidine; Thiamine phosphate; 2-dodecanoyl-sn-glycerol 3-phosphate; ddca; NADP; 5-Methyltetrahydrofolate; NADPH; 5-10-Methylenetetrahydrofolate; S-Adenosyl-homocysteine; 5-Methyltetrahydropteroyltri-L-glutamate; S-Adenosyl-L-methionine; Tetrahydropteroyltri-L-glutamate; dATP; Uridine; dADP; 1,2-Diacyl-sn-glycerol ditetradec-7-enoyl; 1,2-ditetradec-7-enoyl-sn-glycerol 3-phosphate; XAN; XTP; XMP; 1,2-Dianteisoheptadecanoyl-sn-glycerol; 1,2-dianteisoheptadecanoyl-sn-glycerol 3-phosphate; Octodecanoyl-ACP; strcoa; Indoleglycerol phosphate; Glyceraldehyde3-phosphate; indol; 1-dodecanoyl-sn-glycerol 3-phosphate; Maltopentaose; Glucose-1-phosphate; Maltotetraose; Lipid A disaccharide; Lipid IV(A); UDP-MurNAc; L-alanine-D-glutamate-meso-2,6-diaminoheptanedioate-D-alanine; UDP-N-acetylmuramoyl-L-alanyl-D-gamma-glutamyl-meso-2,6-diaminopimelate-D-alanine; 3-Deoxy-D-manno-octulosonate8-phosphate; Gly-Phe; L-Phenylalanine; 4-Phospho-L-aspartate; L-Proline; Na+; CDP-1,2-ditetradec-7-enoylglycerol; 3-Hydroxy-L-kynurenine; L-Alanine; 3-Hydroxyanthranilate; Pyridoxamine phosphate; Pyridoxal phosphate; 2-octadec-11-enoyl-sn-glycerol 3-phosphate; octadecenoate; cAMP; Butyryl-ACP; Malonyl-acyl-carrierprotein-; 3-Oxohexanoyl-[acp]; L-Histidine; Urocanate; Hexanoyl-CoA; 3-Oxooctanoyl-CoA; 5-methyl-3-hydroxy-hexanoyl-ACP; 5-methyl-trans-hex-2-enoyl-ACP; Cd2+; H2S2O3; trdrd; Acetate; Sulfite; trdox; L-Glutamine; L-Asparagine; 2-Methylbutyryl-CoA; Tiglyl-CoA; CDP-1,2-ditetradecanoylglycerol; phosphatidylserine ditetradecanoyl; 3-Carboxy-1-hydroxypropyl-ThPP; S-Succinyldihydrolipoamide; Hexadecenoyl-ACP; Cbl; CDP-1,2-dihexadec-9-enoylglycerol; phosphatidylserine dihexadec-9-enoyl; Glycerophosphoglycerol; Glycerol; 2-Isopropylmalate; H2CO3; Holo-[carboxylase]; Carboxybiotin-carboxyl-carrier protein; H2S; Shikimate; 3-phosphoshikimate; Nicotinate ribonucleotide; Nicotinate D-ribonucleoside; Prephenate; p-hydroxyphenylpyruvate; D-Mannose1-phosphate; GDP-mannose; 3-phosphoadenylylsulfate; Octanoyl-CoA; (2E)-Octenoyl-CoA; 3MOP; 2-Methyl-1-hydroxybutyl-TPP; LL-2,6-Diaminopimelate; meso-2,6-Diaminopimelate; Guanosine 3',5'-bis(diphosphate); L-alanylglycine; Nitrite; Menaquinone 8; Menaquinol 8; Inosine; Porphobilinogen; Hydroxymethylbilane; Acetylphosphate; Hexanoyl-ACP; 3-oxooctanoyl-acp; phosphatidylethanolamine ditetradecanoyl; 2-Acyl-sn-glycero-3-phosphoethanolamine dodecanoyl; Dephospho-CoA; 2-Deoxy-D-gluconate; 3-Dehydro-2-deoxy-D-gluconate; ITP; Phosphoribosyl-ATP; 7-methyl-3-hydroxy-octanoyl-ACP; 7-methyl-trans-oct-2-enoyl-ACP; 2-Demethylmenaquinone 8; 2-Demethylmenaquinol 8; 1,3-Bisphospho-D-glycerate; Inositol 1-phosphate; L-Inositol; S-Dihydroorotate; Orotate; 5-Dehydro-4-deoxy-D-glucuronate; 2,5-Diketo-3-deoxy-D-gluconate.
Boundary reactions, cytosol, leaves the system: UroporphyrinogenIII; phosphatidylserine dioctadecanoyl; phosphatidylethanolamine dioctadecanoyl; (S)-3-Hydroxybutyryl-CoA; Acetoacetyl-CoA; Undecaprenylphosphate; UDPMurAc(oyl-L-Ala-D-gamma-Glu-L-Lys-D-Ala-D-Ala); MurAc(oyl-L-Ala-D-gamma-Glu-L-Lys-D-Ala-D-Ala)-diphospho- undecaprenol; Ca2+; DAHP; 5-Dehydroquinate; ADPglucose; Dodecanoyl-ACP; (2E)-Dodecenoyl-[acp]; Cu2+; Cob(I)yrinate diamide; Triphosphate; Adenosyl cobyrinate diamide; Tetrahydrofolate; L-Argininosuccinate; L-Arginine; Lauroyl-CoA; L-Histidinol; 1-octadec-11-enoyl-sn-glycerol 3-phosphate; Homogentisate; 4-Maleylacetoacetate; CDP-1,2-dianteisopentadecanoylglycerol; Dianteisopentadecanoylphosphatidylserine; (2E)-Dodecenoyl-CoA; GMP; Guanosine; dTDPglucose; Riboflavin; Reduced riboflavin; L-2-Lysophosphatidylethanolamine; UTP; Acetaldehyde; 2-C-methyl-D-erythritol4-phosphate; N-Acetyl-L-aspartate; Selenomethionine; Se-Adenosylselenomethionine; (R)-3-Hydroxybutanoyl-[acyl-carrier protein]; But-2-enoyl-[acyl-carrier protein]; 2,5-Diamino-6-(5'-triphosphoryl-3',4'-trihydroxy-2'-oxopentyl)- amino-4-oxopyrimidine; 4-(Phosphonooxy)-threonine; 2-Amino-3-oxo-4-phosphonooxybutyrate; Thymidine; TTP; dTDP; 2-methyl-3-hydroxy-butyryl-CoA; 2-Methylacetoacetyl-CoA; Chorismate; Anthranilate; Palmitoyllipoteichoic acid (n=24), linked, unsubstituted; Palmitoyllipoteichoic acid (n=24), linked, N-acetyl-D-glucosamine; gly-pro-L; dGTP; dGDP; Phosphatidylglycerophosphate dihexadec-9-enoyl; Phosphatidylglycerol dihexadec-9-enoyl; dGMP; Deoxyguanosine; fa4; Acetoacetyl-ACP; 2-Acyl-sn-glycero-3-phosphoethanolamine (n-C16:0); Palmitate; 3-Oxooctodecanoyl-ACP; 3-Hydroxyoctodecanoyl-ACP; (R)-3-Hydroxybutanoate; L-Histidinal; D-Ribulose 1,5-bisphosphate; 1,2-diisotetradecanoyl-sn-glycerol 3-phosphate; Dianteisopentadecanoylphosphatidylglycerophosphate; L-3-Cyanoalanine; gamma-Glutamyl-beta-cyanoalanine; 1-Acyl-sn-glycero-3-phosphoglycerol hexadec-9-enoyl; N-Acetyl-D-glucosamine(anhydrous)N-Acetylmuramyl-tetrapeptide; N-Acetyl-D-glucosamine; 1,6-anhydrous-N-Acetylmuramyl-tetrapeptide; 2-Acyl-sn-glycero-3-phosphoglycerol dodecanoyl; (R)-3-Hydroxyacyl-[acyl-carrier protein]; 2,5-Diamino-6-(5'-phosphoribosylamino)-4-pyrimidineone; Dihydrolipoamide; Isobutyryl-CoA; beta-D-Glucose 6-phosphate; L-Lactate; Phenylpyruvate; 2-Hydroxyphenylacetate; Ni2+; 1-hexadecanoyl-sn-glycerol 3-phosphate; O-Succinyl-L-homoserine; Homocysteine; HMA; (2E)-Tetradecenoyl-[acp]; Formamidopyrimidine nucleoside triphosphate; 2,5-Diaminopyrimidine nucleoside triphosphate; Octadecanoyl-ACP; 1-octadecanoyl-sn-glycerol 3-phosphate; 1,2-Diisopentadecanoyl-sn-glycerol; 1,2-diisopentadecanoyl-sn-glycerol 3-phosphate; 2-Methylcitrate; Glycerophosphocholine; Choline; Glyoxalate; Anteisopentadecanoyllipoteichoic acid (n=24), linked, unsubstituted; Anteisopentadecanoyllipoteichoic acid (n=24), linked, N-acetyl-D-glucosamine; CDP-1,2-dihexadecanoylglycerol; Phosphatidylglycerophosphate dihexadecanoyl; O-Acetyl-L-homoserine; K+; Decanoyl-ACP; 3-oxododecanoyl-acp; (S)-Hydroxydecanoyl-CoA; (2E)-Decenoyl-CoA; 2-Octaprenyl-3-methyl-5-hydroxy-6-methoxy-1,4-benzoquinone; HMG-CoA; 3-Methylglutaconyl-CoA; 5-10-Methenyltetrahydrofolate; hexadecanoyl-acp; Palmitoyl-CoA; 1,2-Diacyl-sn-glycerol dioctadec-11-enoyl; 1,2-dioctadec-11-enoyl-sn-glycerol 3-phosphate; KDO; L-Aspartate4-semialdehyde; Dihydrodipicolinate; 1,2-Diacyl-sn-glycerol dihexadecanoyl; 1,2-dihexadecanoyl-sn-glycerol 3-phosphate; (S)-3-Hydroxydodecanoyl-CoA; Glycerate; Tartronate semialdehyde; Gly-Tyr; L-Tyrosine; CDP-1,2-dioctadec-11-enoylglycerol; Phosphatidylglycerophosphate dioctadec-11-enoyl; 1-Pyrroline-5-carboxylate; 2-octadecanoyl-sn-glycerol 3-phosphate; ocdca; fa3coa; 1-isopentadecanoyl-sn-glycerol 3-phosphate; 3-oxotetradecanoyl-acp; Urate; Isocitrate; Isopentenyldiphosphate; all-trans-Hexaprenyl diphosphate; all-trans-Heptaprenyl diphosphate; N-Carbamoyl-L-aspartate; L-Methionine; Aminoacetone; 2-Oxopropanal; Succinyl-CoA.
Boundary reactions, cytosol, leaves the system: L-Homoserine; Guanosine 5'-triphosphate,3'-diphosphate; L-Malate; 2-Acyl-sn-glycero-3-phosphoethanolamine octadec-11-enoyl; IDP; tRNA-Glu; L-Glutamyl-tRNA-Glu; Heme; Farnesyldiphosphate; hemeO; Methylisocitrate; 3-Methyl-1-hydroxybutyl-TPP; S-(3-Methylbutanoyl)-dihydrolipoamide-E; FMN; Sedoheptulose 1,7-bisphosphate; Undecaprenyl-diphospho-N-acetylmuramoyl-(N-acetylglucosamine)-L-alanyl-D-glutamyl-L-lysyl-D-alanyl-D-alanine; Undecaprenyl-diphospho-N-acetylmuramoyl-(N-acetylglucosamine)-L-alanyl-D-glutaminyl-L-lysyl-D-alanyl-D-alanine; 5-Aminolevulinate; Malonyl-CoA; 1,2-dioctadecanoyl-sn-glycerol 3-phosphate; Gly-Gln; Benzamide; Benzoate; Phosphopantetheine; Deoxyadenosine; 1,6-anhydrous-N-Acetylmuramate; MurNAc 6-phosphate; Phosphoribosyl-AMP; phosphoribosylformiminoaicar-phosphate; 2-Keto-3-deoxy-6-phosphogluconate; Precorrin 2; Sirohydrochlorin; 2-Acyl-sn-glycero-3-phosphoethanolamine tetradecanoyl; Myristic acid; L-Isoleucine; 11-methyl-3-hydroxy-dodecanoyl-ACP; 11-methyl-trans-dodec-2-enoyl-ACP; Tetrahydrobiopterin; Dihydrobiopterin; (S)-3-Hydroxyhexadecanoyl-CoA; (2E)-Hexadecenoyl-CoA; Mevalonic acid; D-Glucosamine phosphate; 2,3-Dihydroxy-3-methylvalerate; (R)-3-Hydroxy-3-methyl-2-oxopentanoate; 4--1-D-Ribitylamino-5-aminouracil; 6-7-Dimethyl-8--1-D-ribityllumazine; Diisohexadecanoylphosphatidylethanolamine; S-Ribosylhomocysteine; ala-L-Thr-L; L-Threonine; 6-methyl-3-hydroxy-octanoyl-ACP; 6-methyl-trans-oct-2-enoyl-ACP; D-Alanine; D-Glutamate; 2-Oxobutyrate; 2-Acyl-sn-glycero-3-phosphoethanolamine (n-C18:0); L-Glutamate1-semialdehyde; ribose-5-phosphate; RNA transcription; 3-Dehydroshikimate; (2E)-Decenoyl-[acp]; Acrylyl-CoA; 2-Octaprenyl-3-methyl-5-hydroxy-6-methoxy-1,4-benzoquinol; D-Tagatose 6-phosphate; D-Tagatose 1,6-biphosphate; 4-Guanidinobutanamide; 4-Guanidinobutanoate; Xanthosine; D-Ribose; 5-Phosphoribosylamine; 2-phospho-4--cytidine5-diphospho-2-C-methyl-D-erythritol; 2-C-methyl-D-erythritol2-4-cyclodiphosphate; (R)-3-hydroxy-cis-dodec-5-enoyl-[acyl-carrier protein]; trans-3-cis-5-dodecenoyl-[acyl-carrier protein]; Hydroxypyruvate; CDP-1,2-dioctadecanoylglycerol; phosphoribulosylformimino-AICAR-phosphate; CDP-1,2-dianteisoheptadecanoylglycerol; Dianteisoheptadecanoylphosphatidylserine; R-3-hydroxypalmitoyl-acyl-carrierprotein-; 3-oxohexadecanoyl-acp; N-Acetyl-D-glucosamine 6-phosphate; apo-ACP; 2-keto-3-deoxygluconate; HCN; Thiocyanate; 4-Imidazolone-5-propanoate; N-Formimino-L-glutamate; Adenosine; L-Valine; D-Lactate; two linked disacharide pentapeptide and tetrapeptide murein units (uncrosslinked, middle of chain); Biotinyl-5-AMP; Apo-[carboxylase]; Glycogen; 1-Acyl-sn-glycero-3-phosphoglycerol octadecanoyl; Deoxyuridine; dUMP; (R)-3-hydroxy-cis-vacc-11-enoyl-[acyl-carrier protein]; trans-3-cis-11-vacceoyl-[acyl-carrier protein]; Gly-Cys; 1-tetradec-7-enoyl-sn-glycerol 3-phosphate; tetradecenoate; Cytochrome c2+; Cytochrome c3+; 4-Hydroxybenzoate; Solanesyl diphosphate; Nonaprenyl-4-hydroxybenzoate; applipoprotein; phosphatidylethanolamine dihexadecanoyl; Lipoprotein; 1,2-didodecanoyl-sn-glycerol 3-phosphate; CDP-1,2-didodecanoylglycerol; 2-hexadec-9-enoyl-sn-glycerol 3-phosphate; O2-; 14-methyl-3-hydroxy-hexa-decanoyl-ACP; 14-methyl-trans-hexa-dec-2-enoyl-ACP; D-3-Hydroxydodecanoyl-[acp]; 3-Oxoadipate; 3-Oxoadipyl-CoA; Agmatine; CoproporphyrinogenIII; ProtoporphyrinogenIX; beta-D-Glucose 1-phosphate; Aminoacetaldehyde; Carnitine; Toxopyrimidine; 4-Amino-5-phosphomethyl-2-methylpyrimidine; Xylose; Acetyl-maltose; Ala-Gln; UDP-2,3-bis(3-hydroxytetradecanoyl)glucosamine; Lipid X; Mercaptopyruvate; Phosphatidylglycerol dihexadecanoyl; 2-Acyl-sn-glycero-3-phosphoglycerol hexadecanoyl; Maltohexaose; Nicotinamide ribonucleotide; N-Ribosylnicotinamide; Ala-Leu; L-Leucine; dUTP; dUDP; O-Phospho-L-homoserine; N2-Succinyl-L-arginine; L-Lysine; L-beta-Lysine; 4--cytidine5-diphospho-2-C-methyl-D-erythritol; phosphatidylserine didodecanoyl.
Boundary reactions, cytosol, leaves the system: phosphatidylethanolamine didodecanoyl; 3-Phosphoglycerate; gly-glu-L; Inositol 3-phosphate; D-Galacturonate; D-Tagaturonate; 5-O--1-Carboxyvinyl-3-phosphoshikimate; 15-methyl-3-hydroxy-hexa-decanoyl-ACP; 15-methyl-trans-hexa-dec-2-enoyl-ACP; Geranoyl-CoA; Isohexenyl-glutaconyl-CoA; fa12; fa12coa; UDP-galactose; AppppA; BIOT; tRNA(Pro); L-Prolyl-tRNA(Pro); 1-Acyl-sn-glycero-3-phosphoethanolamine tetradecanoyl; Neu5Ac; N-Acetyl-D-mannosamine; Protein biosynthesis; Tetradecenoyl-CoA; n-acetylglutamyl-phosphate; Dianteisopentadecanoylphosphatidylethanolamine; Decanoyl-CoA; UDP-N-acetylmuramoyl-L-alanyl-D-glutamate; UDP-N-acetylmuramoyl-L-alanyl-D-gamma-glutamyl-meso-2-6-diaminopimelate; dTMP; (R)-3-hydroxy-cis-palm-9-eoyl-[acyl-carrier protein]; trans-3-cis-9-palmitoleoyl-[acyl-carrier protein]; GDP-L-rhamnose; GDP-4-oxo-L-rhamnose; phosphatidylethanolamine dihexadec-9enoyl; 4-Oxobutanoate; Oxopent-4-enoate; 1-Hydroxy-2-methyl-2-butenyl 4-diphosphate; DMAPP; Phosphatidylglycerophosphate dioctadecanoyl; Phosphatidylglycerol dioctadecanoyl; L-Kynurenine; 2-Acyl-sn-glycero-3-phosphoglycerol octadecanoyl; Oxalate; Phosphatidylglycerophosphate ditetradec-7-enoyl; Phosphatidylglycerol ditetradec-7-enoyl; 1-Acyl-sn-glycero-3-phosphoglycerol tetradec-7-enoyl; Allantoin; (R)-3-Hydroxydecanoyl-[acyl-carrier protein]; 3-oxodecanoyl-acp; D-erythro-imidazol-glycerol-phosphate; Diisoheptadecanoylphosphatidylglycerophosphate; Diisoheptadecanoylphosphatidylglycerol; 1,2-dihexadec-9-enoyl-sn-glycerol 3-phosphate; Guanine; Imidazole acetaldehyde; 4-Imidazoleacetate; 1,2-dianteisopentadecanoyl-sn-glycerol 3-phosphate; D-3-Hydroxyhexanoyl-[acp]; 6-Phospho-D-gluconate; 5-Formyltetrahydrofolate; L-Tryptophan; 5'-Phosphoribosyl-4-carboxy-5-aminoimidazole; SAICAR; N-Acetyl-D-glucosamine(anhydrous)N-Acetylmuramyl-tripeptide; L-alanine-D-glutamate-meso-2,6-diaminoheptanedioate; N-Acetyl-D-glucosamine(anhydrous)N-Acetylmuramic acid; trans,trans,cis-Geranylgeranyl diphosphate; Glutaryl-CoA; Crotonyl-CoA; D-Xylulose5-phosphate; 3-Isopropylmalate; 2-Isopropylmaleate; 2-isopropyl-3-oxosuccinate; 1,2-Diisohexadecanoyl-sn-glycerol; 2-Acyl-sn-glycero-3-phosphoglycerol tetradec-7-enoyl; Butyryl-CoA; Propionyl phosphate; Uracil; 1,2-Diacyl-sn-glycerol dioctadecanoyl; Gly-Leu; 2-hexadecanoyl-sn-glycerol 3-phosphate; Acetyl-ACP; L-Methionine S-oxide; Amylotriose; Undecaprenyl-diphospho-N-acetylmuramoyl-(N-acetylglucosamine)-L-alanyl-gamma-D-glutamyl-L-lysyl-D-alanyl-D-alanine; Undecaprenyl-diphospho-N-acetylmuramoyl-(N-acetylglucosamine)-L-alanyl-D-isoglutaminyl-L-lysyl-D-alanyl-D-alanine; Carbamoylphosphate; Adenosine 3-5-bisphosphate; Glycerone; S-(2-Methylbutanoyl)-dihydrolipoamide-E; UDP-N-acetylmuramoyl-L-alanine; FAICAR; 2-Phospho-D-glycerate; ala-L-glu-L; Protocatechuate; Hexadecenoyl-CoA; Cytosine; 5-phosphoribosyl-5-carboxyaminoimidazole; Cys-Gly; 2-Acyl-sn-glycero-3-phosphoglycerol tetradecanoyl; N-Formyl-GAR; GAR; Diisopentadecanoylphosphatidylserine; Diisopentadecanoylphosphatidylethanolamine; ala-L-asp-L; Inositol 4-phosphate; 2-Octaprenyl-3-methyl-6-methoxy-1,4-benzoquinone; Formamide; UDP-3-O-(beta-hydroxymyristoyl)-D-glucosamine; Methacrylyl-CoA; D-erythro-3-Methylmalate; ADPribose; 3-Oxodecanoyl-CoA; 4MOP; D-Fructose; (3S)-3-Hydroxyadipyl-CoA; Octanoyl-ACP; 1-Acyl-sn-glycero-3-phosphoethanolamine dodecanoyl; L-Lactaldehyde; 3-Hydroxy-3-(4-methylpent-3-en-1-yl)glutaryl-CoA; 7-Methyl-3-oxo-6-octenoyl-CoA; 8-Amino-7-oxononanoate; 7-8-Diaminononanoate; N-Succinyl-L-glutamate; Octadecenoyl-ACP; Dianteisopentadecanoylphosphatidylglycerol; N-5-phosphoribosyl-anthranilate; 1-(2-carboxyphenylamino)-1-deoxyribulose 5-phosphate; Ethanol; 13-methyl-3-hydroxy-tetra-decanoyl-ACP; 13-methyl-trans-tetra-dec-2-enoyl-ACP; phosphoserine; Thiamin; 1,2-Diisoheptadecanoyl-sn-glycerol; 1,2-diisoheptadecanoyl-sn-glycerol 3-phosphate; fa1coa; 1-isotetradecanoyl-sn-glycerol 3-phosphate; gamma-Glutamyl-3-aminopropiononitrile; R-3-Hydroxyoctadecanoyl-acyl-carrierprotein-; trans-octadec-2-enoyl-[acyl-carrier protein]; Acetoacetate; Fumarylacetoacetate; Dianteisoheptadecanoylphosphatidylglycerophosphate; Dianteisoheptadecanoylphosphatidylglycerol; 3-Oxopalmitoyl-CoA; Precorrin 1; 2-Oxo-3-hydroxy-4-phosphobutanoate; N-Carbamoylputrescine; Putrescine; phosphatidylserine dihexadecanoyl.
Boundary reactions, cytosol, leaves the system: 10-methyl-3-hydroxy-dodecanoyl-ACP; 10-methyl-trans-dodec-2-enoyl-ACP; 2-Acyl-sn-glycero-3-phosphoglycerol octadec-11-enoyl; (2E)-Hexenoyl-[acp]; Deamido-NAD; Isovaleryl-CoA; Dimethylacryloyl-CoA; Phosphatidylglycerophosphate ditetradecanoyl; Phosphatidylglycerol ditetradecanoyl; 5-Amino-6--5-phosphoribosylaminouracil; 2-Octaprenyl-6-methoxy-1,4-benzoquinol; 2-Octaprenyl3-methyl-6-methoxy- 1,4-benzoquinol; Isopentadecanoyllipoteichoic acid (n=24), linked, unsubstituted; Isopentadecanoyllipoteichoic acid (n=24), linked, N-acetyl-D-glucosamine; Propionyladenylate; UppppU; 1-Acyl-sn-glycero-3-phosphoglycerol hexadecanoyl; Butyrate; NO; Nitrate; (S)-Hydroxyoctanoyl-CoA; 1-isohexadecanoyl-sn-glycerol 3-phosphate; 6-phospho-D-glucono-1-5-lactone; Oxidized glutathione; UDP-3-O-(beta-hydroxymyristoyl)-N-acetylglucosamine; Farnesylfarnesylgeraniol; 3-Octaprenyl-4-hydroxybenzoate; Sedoheptulose7-phosphate; 1,2-Dianteisopentadecanoyl-sn-glycerol; PAN; 1,6-anhydrous-N-Acetylmuramyl-tripeptide; L-Methionine (R)-S-oxide; Aminoethanol; CMP-KDO; 3-Oxododecanoyl-CoA; 4-Hydroxy-L-threonine; D-Altronate; Cobinamide; Adenosyl cobinamide; 4-Hydroxy-2-oxoglutarate; UDP-N-acetylglucosamine enolpyruvate; Zn2+; 9-methyl-3-hydroxy-decanoyl-ACP; 9-methyl-trans-dec-2-enoyl-ACP; N-Pantothenoylcysteine; D-mannose-6-phosphate; 2-Acyl-sn-glycero-3-phosphoethanolamine tetradec-7-enoyl; deoxyribose-5-phosphate; Thyminose; 1-Acyl-sn-glycero-3-phosphoethanolamine hexadecanoyl; Lipoylprotein; S-Aminomethyldihydrolipoylprotein; Oxidizedferredoxin; Reducedferredoxin; Diisotetradecanoylphosphatidylethanolamine; Mn2+; (2E)-Tetradecenoyl-CoA; Melibiose; Propionate; fa1; Geranylgeranyl diphosphate; pendp; Melitose; Sucrose; Phosphatidylglycerophosphate didodecanoyl; Phosphatidylglycerol didodecanoyl; 5'-Phosphoribosylformylglycinamidine; AIR; 4-Hydroxy-2-oxovalerate; 1-Acyl-sn-glycero-3-phosphoglycerol dodecanoyl; Hg2+; trans-Octodec-2-enoyl-ACP; 2-tetradecanoyl-sn-glycerol 3-phosphate; Diisotetradecanoylphosphatidylglycerophosphate; Diisotetradecanoylphosphatidylglycerol; CDP-1,2-diisoheptadecanoylglycerol; Diisoheptadecanoylphosphatidylserine; Undecaprenyl diphospho N-acetyl-glucosamine; Hg; phosphatidylserine dioctadec-11-enoyl; Ala-Ala; UDP-N-acetylmuramoyl-L-alanyl-gamma-D-glutamyl-L-lysine; glutaredoxin (reduced); glutaredoxin (oxidized); ADC; Lauroyl-KDO2-lipid IV(A); kdo2-lipid iva; Calomide; (S)-Hydroxyhexanoyl-CoA; 3-Oxohexanoyl-CoA; 2-Phosphoglycolate; Glycolate; Fe2+; fe3; Chitobiose; 4a-Hydroxytetrahydrobiopterin; Glycerophosphoserine; dAMP; D-glucose-6-phosphate; Tetradecenoyl-ACP; 2-Octaprenylphenol; 1-anteisoheptadecanoyl-sn-glycerol 3-phosphate; Peptide-L-methionine; Peptide-L-methionine (R)-S-oxide; D-Mannonate; D-Fructuronate; 4-Aminobutanal; GABA; fa11; Ala-His; 3-Phosphonooxypyruvate; D-Galactose 1-phosphate; Dianteisoheptadecanoylphosphatidylethanolamine; Dihydrolipolprotein; KDO-lipid IV(A); Gly-Met; (2E)-Hexadecenoyl-[acp]; 4-methyl-3-hydroxy-hexanoyl-ACP; 4-methyl-trans-hex-2-enoyl-ACP; 1-Acyl-sn-glycero-3-phosphoethanolamine tetradec-7-enoyl; Pantoate; 2-Dehydropantoate; cis-Aconitate; D-Glucosamine1-phosphate; N-Acetyl-D-glucosamine1-phosphate; Stearoyllipoteichoic acid (n=24), linked, unsubstituted; Stearoyllipoteichoic acid (n=24), linked, N-acetyl-D-glucosamine; fa3; Siroheme; L-2-Amino-acetoacetate; Dethiobiotin; N-Acetyl-D-galactosamine 6-phosphate; D-Galactosamine 6-phosphate; Stachyose; phosphatidylserine ditetradec-7-enoyl; phosphatidylethanolamine ditetradec-7-enoyl; dTDP-rhamnose; D-Glyceraldehyde; 1-hexadec-9-enoyl-sn-glycerol 3-phosphate; TRHL; 1-Acyl-sn-glycero-3-phosphoglycerol tetradecanoyl; Isohexadecanoyllipoteichoic acid (n=24), linked, unsubstituted; Isohexadecanoyllipoteichoic acid (n=24), linked, N-acetyl-D-glucosamine; Citrulline; 2-tetradec-7-enoyl-sn-glycerol 3-phosphate; (R)-3-Hydroxybutanoyl-CoA; three disacharide linked murein units (tetrapeptide crosslinked tetrapeptide (A2pm->D-ala) & tetrapeptide corsslinked tetrapeptide (A2pm->D-ala)) (middle of chain); three disacharide linked murein units (tetrapeptide crosslinked tetrapeptide (A2pm->D-ala), one uncrosslinked tetrapaptide) (middle of chain); two disacharide linked murein units, pentapeptide crosslinked tetrapeptide (A2pm->D-ala) (middle of chain); 1,2-Diacyl-sn-glycerol didodecanoyl.
Boundary reactions, cytosol, leaves the system: Dihydrofolate; Folate; 2-Oxo-3-hydroxyisovalerate; L-Rhamnose; L-Rhamnulose; cis-2-Methylaconitate; (S)-3-Hydroxytetradecanoyl-CoA; met-L-ala-L; 2-Octaprenyl-6-hydroxyphenol; Acetol; XDP; L-Glutamate5-semialdehyde; Acrylate; Acrylamide; Cyanate; Carbamate; GppppG; 5-Hydroxyisourate; 5-Hydroxy-2-oxo-4-ureido-2,5-dihydro-1H-imidazole-5-carboxylate; Tartrate; Palmitoyl-ACP; Geranyldiphosphate; Vitamin B12; Undecaprenyl-diphospho-N-acetylmuramoyl-(N-acetylglucosamine)-L-alanyl-D-glutaminyl-meso-2,6-diaminopimeloyl-D-alanyl-D-alanine; Citrate; phosphatidylethanolamine dioctadec-11-enoyl; UDP-N-acetylmuramoyl-L-alanyl-D-glutamyl-6-carboxy-L-lysyl-D-alanyl- D-alanine; beta-D-Glucose; Peptidoglycan polymer (n-1 subunits); Bactoprenyl diphosphate; Peptidoglycan polymer (n subunits); 2-Acyl-sn-glycero-3-phosphoethanolamine hexadec-9-enoyl; Pantetheine; dITP; dIMP; dIDP; beta-Alanine; 3-Aminopropanal; (2E)-Hexenoyl-CoA; 4-Nitrophenyl phosphate; PNP; Diisoheptadecanoylphosphatidylethanolamine; (R)-3-hydroxy-cis-myristol-7-eoyl-[acyl-carrier protein]; trans-3-cis-7-myristoleoyl-[acyl-carrier protein]; Deoxyinosine; L-Rhamnulose 1-phosphate; Acetamide; Pimeloyl-CoA; Decanoate; tetrahydrodipicolinate; N-Succinyl-L-2-amino-6-oxopimelate; 2-Acetamido-5-oxopentanoate; Indole-3-acetamide; Indoleacetate; Propanal; Optal; Phosphatidylglycerol dioctadec-11-enoyl; Myristoyllipoteichoic acid (n=24), linked, unsubstituted; Myristoyllipoteichoic acid (n=24), linked, N-acetyl-D-glucosamine; Protein dithiol; Protein disulfide; Cystathionine; Allophanate; Diisopentadecanoylphosphatidylglycerol; 2-Aceto-2-hydroxybutanoate; 1-Acyl-sn-glycero-3-phosphoglycerol octadec-11-enoyl; L-Lyxulose; L-Lyxose; Glucuronate; 1,2-Diisotetradecanoyl-sn-glycerol; N-Formylkynurenine; Protoporphyrin; 3-Oxotetradecanoyl-CoA; ALCTT; (R)-S-Lactoylglutathione; 5-Amino-6--5-phosphoribitylaminouracil; 3-oxoadipate-enol-lactone; gly-asn-L; Isotetradecanoyllipoteichoic acid (n=24), linked, unsubstituted; Isotetradecanoyllipoteichoic acid (n=24), linked, N-acetyl-D-glucosamine; Ornithine; 2-Acyl-sn-glycero-3-phosphoglycerol hexadec-9-enoyl; Octadecenoyl-CoA; Pretyrosine; 1,2-Diacyl-sn-glycerol ditetradecanoyl; THF-L-glutamate; Maltoheptaose; N-Succinyl-L-2,6-diaminopimelate; 2-Octaprenyl-6-methoxyphenol; 1,2-Diacyl-sn-glycerol dihexadec-9-enoyl; Manninotriose; 3-Ketoglutaryl-ACP-methyl-ester; 3-Hydroxyglutaryl-ACP-methyl-ester; alpha-L-Rhamnose; beta-L-Rhamnose; (2R,5Z)-4-methyl-5-[2-(phosphonatooxy)ethylidene]-2,5-dihydro-1,3-thiazole-2-carboxylate; O-[S-(6-methoxycarbonylhexanoyl)pantetheine-4'-phosphoryl]-L-serine(1-) residue; Methanol; 7-Hydroxy-7-oxoheptanoyl-[acyl-carrier protein]; 8-amino-2,12,12-trihydroxy-4,4a,5a,6,9,10,11,11a,12,12a-decahydro-[1,3,2]dioxaphosphinino[4',5':5,6]pyrano[3,2-g]pteridine 2-oxide; Thiocarboxylated-MPT-synthases; Molybdopterin; C-terminal Gly-Gly residue; MPT-Synthases [c0]; Carboxyadenylated-MPT-synthases; A(H2); an oxidized electron carrier; (8S)-3',8-cyclo-7,8-dihydroguanosine 5'-triphosphate; Enoylpimeloyl-ACP-methyl-esters; (2S,4S)-4-Hydroxy-2,3,4,5-tetrahydrodipicolinate; 3-hydroxypimeloyl-ACP-methyl-esters; Molybdate; 5'-O-{[({[(5aR,8R,9aR)-2-amino-4-oxo-6-sulfanyl-7-sulfido-3,5,5a,8,9a,10-hexahydro-4H-pyrano[3,2-g]pteridin-8-yl]methoxy}phosphinato)oxy]phosphinato}adenosine; Mo-molybdopterin; Iminoglycine; C-terminal Gly-NH-CH(2)-C(O)SH residue; Enoylglutaryl-ACP-methyl-esters; Glutaryl-ACP-methyl-esters; Reduced-Flavoproteins; Cbi(II); Oxidized-Flavoproteins; bis(molybdenum cofactor); bis(guanylyl molybdopterin) cofactor; 4-O-Phospho-alpha-Kdo-(2->6)-lipid IVA; (2S)-2-amino-5-[(3-aminopropyl)amino]pentanoate; Spermidine; cis-3-Decenoyl-[acyl-carrier protein]; MCD; Malonyl-acp-methyl-ester; 2,5-diamino-6-ribitylamino-4(3H)-pyrimidinone 5'-phosphate; CO; FMNH2; DMAP; 3,3,4,5-tetramethyl-7-[(2S,3S,4R)-2,3,4-trihydroxy-5-(phosphonatooxy)pentyl]-2,3-dihydro-1H,7H-naphtho[1,8-fg]pteridine-9,11(8H,10H)-dione; 3-Ketopimeloyl-ACP-methyl-esters; Allysine; Adenylated-ThiS-Proteins; (S)-(+)-allantoin; MGD; 2-(2-Carboxy-4-methylthiazol-5-yl)ethyl phosphate; Cytochrome-C-red; Cytochrome-C-ox; Hydracrylic acid; Base Q; 7-Cyano-7-deazaguanine; (2Z)-3-(carbamoylamino)prop-2-enoate; (2Z)-3-aminoprop-2-enoate; (2Z)-3-(carbamoylamino)prop-2-eneperoxoic acid; (2Z)-3-aminoprop-2-eneperoxoic acid; (2R)-2-azaniumyl-4-{[(2R)-2-azaniumyl-2-carboxylatoethyl]sulfanyl}butanoate.
Boundary reactions, cytosol, leaves the system: 2-Octaprenyl-6-methoxy-1,4-benzoquinone; 2-Dehydro-3-deoxy-D-galactonate 6-phosphate; galacturonate; Oxidized-flavodoxins; Reduced-flavodoxins; Gcv-H; N(6)-octanoyl-L-lysine residue; (R)-Allantoin; 2-Oxo-6-aminocaproate; delta1-Piperideine-2-carboxylate; L-2-Amino-6-oxopimelate; Mg; 2-Amino-3-carboxymuconate semialdehyde; Formaldehyde; 5-Aminopentanoate; DNA; Protein; mRNA; Cl-; Co2+; Stearoylcardiolipin (B. subtilis); core oligosaccharide lipid A; Dimethylbenzimidazole; H+; ATP; ADP; H2O; Phosphate; 1,3-Propanediol; 3-Hydroxypropanal; Gulonate; 3-Dehydro-L-gulonate; D-arabino-6-Phospho-hex-3-ulose; 5-Aminopentanamide; 3-Sulfinoalanine; 3-Sulfinopyruvate; D-Aspartate; (E)-Cinnamate; D-methylmalonyl-CoA; Allantoate; Ureidoglycine; L-Fuculose; L-Fuculose1-phosphate; Salicylaldehyde; SALC; 6-O-phosphonato-beta-D-fructofuranose; 1,2-Dihydroxycyclohexa-3,5-diene-1-carboxylate; GLCN; D-Xylonolactone; Ribose 1-phosphate; cis-1,2-dihydroxybenzoate; alpha-D-Ribose 5-phosphate; L-Pipecolate; delta1-Piperideine-6-L-carboxylate; Glutaconyl-1-CoA; Thymine; deoxyribose-1-phosphate; L-Iditol; L-Sorbose; Dulcose; Ureidoglycolate; 4-Hydroxybutanoate; 4-Hydroxybutyryl-CoA; N-formyl-L-glutamate; Butanoylphosphate; N-Formyl-L-glutamate; GLUM; 4-Hydroxyphenylacetaldehyde; Benzaldehyde; PLCT; 2-Hydroxyglutarate; 2-Hydroxyglutaryl-CoA; deoxyribose 1-phosphate; (2S)-2-hydroxy-2-methyl-3-oxobutanoate; (1S,2S)-2-hydroxy-1-methylpropane-1,2,3-tricarboxylate; D-Citramalate; Citraconate; 2-Amino-acetoacetate; [Pyruvate kinase] phosphate; [Pyruvate kinase]; (1E)-1-methylprop-1-ene-1,2,3-tricarboxylate; alpha-D-Galactose; 5-Oxopentanoate; Glutarate; L-2-Aminoadipate; 2-Oxoadipate; Muconolactone; 1-O-phosphonato-D-mannitol; D-Mannitol; cis,cis-Muconate; gamma-glutamyl-putrescine; gamma-glutamyl-gamma-butyraldehyde; Dimethylglycine; Sarcosine; alpha,omega-Diamine; omega-Aminoaldehyde; 5-Formiminotetrahydrofolate; (4S,5S)-4,5-Dihydroxy-2,6-dioxohexanoate; Butanal; DKDI; 5-Deoxy glucuronic acid; D-Lysine; gamma-L-Glutamylputrescine; L-Rhamnonate; 2-Dehydro-3-deoxy-L-rhamnonate; 3'-AMP; (+/-)-trans-Acenaphthene-1,2-diol; Acenaphthoquinone; Cadaverine; Hydrouracil; D-Xylono-1,4-lactone; (2R,3S,4R)-2,3,4,5-tetrahydroxypentanoate; L-Rhamnofuranose; L-Rhamno-1,4-lactone; D-Galactono-1,4-lactone; Lactose-6-phosphate; 6-Phospho-D-galactose; 2,5-Dioxopentanoate; cis-1,2-Dihydronaphthalene-1,2-diol; 1,2-Naphthalenediol; 2-Dehydro-3-deoxy-D-galactonate; 3-Ureidopropanoate; Naphthalene; [Isocitrate dehydrogenase (NADP+)]; [Isocitrate dehydrogenase (NADP+)] phosphate.
Boundary reactions, extracellular, leaves the system: H+; Fumarate; Succinate; Pb; PPi; L-Proline; Na+; Cd2+; Cbl; Inosine; L-Glutamate; Cytidine; Ca2+; Cu2+; Thymidine; (R)-3-Hydroxybutanoate; NH3; Ni2+; K+; Glycerol; Phosphate; Deoxyadenosine; Uridine; Palmitate; D-Glucose; Deoxycytidine; Carnitine; Xylose; L-Aspartate; L-Alanine; XAN; Allantoin; Heme; D-Alanine; Galactose; Cytosine; Glycine; Thiamin; Acetoacetate; Butyrate; L-Lactate; Zn2+; Sulfate; BET; Myristic acid; Mn2+; Guanosine; Hg2+; Vitamin B12; Choline; Uracil; ocdca; Adenine; Calomide; H2O; Mg; fe3; O2; Methanol; CO2; Enterobactin; Fe-enterochlin.